Path2Models BMID000000140388: Tropane, piperidine and pyridine alkaloid biosynthesis
Organism: Bacillus amyloliquefaciens XH7
2 reactions and 3 genes.
The model assigns no subsystems; reactions are grouped by the KEGG pathway of their KEGG reaction, so a group may be only a fragment of its pathway. Arrows are two-way because the pipeline did not curate directions.

reaction | equation | compartment | EC | gene rule | PMID
MNXR32168_i: L-Phenylalanine:2-oxoglutarate aminotransferase | 2-oxoglutarate + L-phenylalanine <=> keto-phenylpyruvate + L-glutamate | intracellular | 2.6.1.1, 2.6.1.24, 2.6.1.42, 2.6.1.5, 2.6.1.57, 2.6.1.58, 2.6.1.60, 2.6.1.7, 2.6.1.9 | BAXH7_01181 or BAXH7_00931 or BAXH7_01210 | -
MNXR8072_i: L-phenylalanine:pyruvate aminotransferase | pyruvate + L-phenylalanine <=> keto-phenylpyruvate + L-alanine zwitterion | intracellular | 2.6.1.58 | BAXH7_00931 or BAXH7_01181 or BAXH7_01210 | -